One subsystem of RPMI_8226 (SysBioChalmers/EnzymeConstrained_humanModels), a genome-scale metabolic model of Homo sapiens: 20 reactions and 45 genes.

1. HMR_4239, EC 1.2.4.2
   2-oxoadipate + CoA + NAD+ → CO2 + glutaryl-CoA + NADH  (mitochondria)
   Genes: DLD and DLST and OGDH
   Evidence: PMID 10676873

2. HMR_4599, EC 1.2.4.2
   2-oxoadipate + H+ + lipoamide → CO2 + S-glutaryldihydrolipoamide  (mitochondria)
   Genes: OGDH or DHTKD1
   Evidence: PMID 10676873

3. HMR_6415, EC 2.3.1.61
   CoA + S-glutaryldihydrolipoamide → dihydrolipoamide + glutaryl-CoA  (mitochondria)
   Genes: DLST
   Evidence: PMID 9620315

4. HMR_4740, EC 1.14.17.1
   1-piperideine-6-carboxylate + H+ + H2O ⇌ 2-aminoadipate 6-semialdehyde  (cytosol)
   Genes: DBH
   Evidence: PMID 3443096, 7759508, 9763470

5. HMR_6974
   lysine → [protein]-L-lysine + H2O  (cytosol)

6. HMR 6975, EC 2.1.1.43
   [protein]-L-lysine + SAM → [protein]-N6-methyl-L-lysine + SAH  (cytosol)
   Genes: (KMT2C and KMT2B) or (KMT2C and KMT2D) or KMT2E or SETD1A or SUV39H1 or DOT1L or NSD2 or KMT5B or ASH1L or KMT2A or KMT5C or SETDB2 or SETD1B or SETDB1 or ENSG00000145391 or NSD3 or SUV39H2 or NSD1 or SETMAR or EHMT1 or SETD2 or KMT5A or SMYD3 or EHMT2

7. S-Adenosyl-L-Methionine:Cytochrome-C-L-Lysine N6-Methyltransferase, EC 2.1.1.43
   [protein]-N6-methyl-L-lysine + SAM → [protein]-N6,N6-dimethyl-L-lysine + SAH  (cytosol)
   Genes: (KMT2C and KMT2B) or (KMT2C and KMT2D) or KMT2E or SETD1A or SUV39H1 or DOT1L or NSD2 or KMT5B or ASH1L or KMT2A or KMT5C or SETDB2 or SETD1B or SETDB1 or ENSG00000145391 or NSD3 or SUV39H2 or NSD1 or SETMAR or EHMT1 or SETD2 or KMT5A or SMYD3 or EHMT2

8. S-Adenosyl-L-Methionine:Cytochrome-C-L-Lysine N6-Methyltransferase, EC 2.1.1.43
   [protein]-N6,N6-dimethyl-L-lysine + SAM → [protein]-N6,N6,N6-trimethyl-L-lysine + SAH  (cytosol)
   Genes: (KMT2C and KMT2B) or (KMT2C and KMT2D) or KMT2E or SETD1A or SUV39H1 or DOT1L or NSD2 or KMT5B or ASH1L or KMT2A or KMT5C or SETDB2 or SETD1B or SETDB1 or ENSG00000145391 or NSD3 or SUV39H2 or NSD1 or SETMAR or EHMT1 or SETD2 or KMT5A or SMYD3 or EHMT2

9. Signal Peptidase I, EC 3.4.21.89, 3.4.-.-
   [protein]-N6,N6,N6-trimethyl-L-lysine + H2O → 2 H+ + N6,N6,N6-trimethyl-L-lysine  (cytosol)
   Genes: SPCS1 and SPCS2 and SPCS3 and SEC11A and SEC11C

10. HMR_6979, EC 1.14.11.8
   AKG + N6,N6,N6-trimethyl-L-lysine + O2 → 3-hydroxy-N6,N6,N6-trimethyl-L-lysine + CO2 + succinate  (cytosol)
   Genes: TMLHE

11. HMR_6980, EC 2.1.2.1
   3-hydroxy-N6,N6,N6-trimethyl-L-lysine + H+ → 4-trimethylammoniobutanal + glycine  (cytosol)
   Genes: SHMT2

12. HMR_6981, EC 1.2.1.47
   4-trimethylammoniobutanal + H2O + NAD+ → gamma-butyrobetaine + 2 H+ + NADH  (cytosol)
   Genes: ALDH9A1

13. HMR_6982, EC 1.4.11.1
   AKG + gamma-butyrobetaine + O2 → CO2 + L-carnitine + succinate  (cytosol)
   Genes: BBOX1

14. HMR_6983, EC 1.14.11.4
   [protein]-L-lysine + AKG + 2 H+ + O2 → CO2 + H2O + procollagen-5-hydroxy-L-lysine + succinate  (cytosol)
   Genes: PLOD1 or PLOD3 or CERCAM

15. HMR_6984, EC 2.4.1.50
   procollagen-5-hydroxy-L-lysine + UDP-galactose → 5-(D-galactosyloxy)-L-lysine-procollagen + H+ + UDP  (cytosol)
   Genes: PLOD3 or COLGALT1

16. HMR_6985, EC 2.4.1.66
   5-(D-galactosyloxy)-L-lysine-procollagen + UDP-glucose → 1,2-D-glucosyl-5-D-(galactosyloxy)-L-lysine-procollagen + H+ + UDP  (cytosol)
   Genes: PLOD3

17. HMR_8025, EC 2.1.1.43
   [protein]-L-lysine + SAM → histone-N6-methyl-L-lysine + SAH  (nucleus)
   Genes: (KMT2C and KMT2B) or (KMT2C and KMT2D) or KMT2E or SETD1A or SUV39H1 or DOT1L or EZH2 or EZH1 or NSD2 or KMT5B or ASH1L or KMT2A or KMT5C or SETDB2 or SETD1B or SETDB1 or ENSG00000145391 or NSD3 or SUV39H2 or NSD1 or SETMAR or EHMT1 or SETD2 or KMT5A or EHMT2

18. HMR_8026, EC 2.1.1.43
   histone-N6-methyl-L-lysine + SAM → [protein]-N6,N6-dimethyl-L-lysine + SAH  (nucleus)
   Genes: (KMT2C and KMT2B) or (KMT2C and KMT2D) or KMT2E or SETD1A or SUV39H1 or DOT1L or EZH2 or EZH1 or NSD2 or KMT5B or ASH1L or KMT2A or KMT5C or SETDB2 or SETD1B or SETDB1 or ENSG00000145391 or NSD3 or SUV39H2 or NSD1 or SETMAR or EHMT1 or SETD2 or KMT5A or EHMT2

19. HMR_8027, EC 2.1.1.43
   [protein]-N6,N6-dimethyl-L-lysine + SAM → [protein]-N6,N6,N6-trimethyl-L-lysine + SAH  (nucleus)
   Genes: (KMT2C and KMT2B) or (KMT2C and KMT2D) or KMT2E or SETD1A or SUV39H1 or DOT1L or EZH2 or EZH1 or NSD2 or KMT5B or ASH1L or KMT2A or KMT5C or SETDB2 or SETD1B or SETDB1 or ENSG00000145391 or NSD3 or SUV39H2 or NSD1 or SETMAR or EHMT1 or SETD2 or KMT5A or EHMT2

20. HMR_8029, EC 3.4.21.89, 3.4.-.-
   [protein]-N6,N6,N6-trimethyl-L-lysine + H2O → H+ + N6,N6,N6-trimethyl-L-lysine + peptide sans lysine  (endoplasmic reticulum)
   Genes: SPCS1 and SPCS2 and SPCS3 and SEC11A and SEC11C

Subsystem: Lysine metabolism